One subsystem of AGORA2 Lactococcus lactis subsp cremoris A76, a genome-scale metabolic model of Lactococcus lactis subsp cremoris A76, version 2.01: 3 reactions and 2 genes.
Reactions are grouped by the subsystem they have in other AGORA2 strains.

1. ATP:(R)-Glycerate 3-Phosphotransferase Ec:2.7.1.31
   ATP + D-glycerate -> 3-Phospho-D-glycerate + ADP + H+  (cytoplasm)
   Genes: LLH_RS07970

2. Isocitrate:NADP+ Oxidoreductase (Decarboxylating) Ec:1.1.1.42
   Isocitrate + NADP+ <-> oxalatosuccinate(3-) + H+ + NADPH  (cytoplasm)
   Genes: LLH_RS09030

3. Oxalosuccinate:NADP+ Oxidoreductase (Decarboxylating) Ec:1.1.1.42
   oxalatosuccinate(3-) + H+ -> 2-Oxoglutarate + CO2  (cytoplasm)
   Genes: LLH_RS09030

Subsystem: Unassigned